One subsystem of Fischerella-sp-NIES-3754 (paromita98/RECONSTRUCTION-OF-GENOME-SCALE-METABOLIC-MODEL), a genome-scale metabolic model of an organism or community that the file does not name: 3 reactions and 1 gene.

reaction | equation | compartment | EC | gene rule | PMID
Acetate:CoA ligase (AMP-forming) | ATP + CoA + Acetate => PPi + H+ + AMP + Acetyl-CoA | cytosol | 6.2.1.1 | NZ_AP017305_1_3701552_3703498 | -
ATP:acetate adenylyltransferase | ATP + Acetate => PPi + Acetyl adenylate | cytosol | 6.2.1.1 | NZ_AP017305_1_3701552_3703498 | -
acetyl adenylate:CoA acetyltransferase | CoA + Acetyl adenylate => H+ + AMP + Acetyl-CoA | cytosol | 6.2.1.1 | NZ_AP017305_1_3701552_3703498 | -

Subsystem: lupulone and humulone biosynthesis